Metabolic pathways - Klebsiella michiganensis E718 (part 7 of 11)
KEGG pathway koe01100
Organism: Klebsiella michiganensis E718 (Prokaryotes > Bacteria > Enterobacteria > Klebsiella)
Derived from the reference map by orthology, which does not show that the pathway is active here.

## Further reactions
  Coproporphyrin III <=> Fe-coproporphyrin III. Fe-coproporphyrin III + 2 H+ <=> Coproporphyrin III + Fe2+ (R11329, EC 4.99.1.9). Catalysed by protoporphyrin/coproporphyrin ferrochelatase: A225_1340.
  L-Leucine <=> 4-Methyl-2-oxopentanoate. L-Leucine + 2-Oxoglutarate <=> 4-Methyl-2-oxopentanoate + L-Glutamate (R01090, EC 2.6.1.42). Catalysed by branched-chain amino acid aminotransferase: A225_0135, A225_2148.
  D-Fructose 6-phosphate <=> D-Mannose 6-phosphate. D-Mannose 6-phosphate <=> D-Fructose 6-phosphate (R00772, EC 5.3.1.8). Catalysed by mannose-6-phosphate isomerase: A225_3255.
  Oxaloacetate <=> L-Aspartate. L-Aspartate + 2-Oxoglutarate <=> Oxaloacetate + L-Glutamate (R00355, EC 2.6.1.1). Catalysed by aspartate aminotransferase: A225_2118, A225_2596; aspartate aminotransferase: A225_2059.
  Pyruvate <=> L-Alanine. L-Alanine + 2-Oxoglutarate <=> Pyruvate + L-Glutamate (R00258, EC 2.6.1.2). Catalysed by alanine-synthesizing transaminase: A225_4182.
  N-Acetyl-L-citrulline <=> L-Citrulline. N-Acetyl-L-citrulline + H2O <=> Acetate + L-Citrulline (R09107, EC 3.5.1.16). Catalysed by acetylornithine deacetylase: A225_0111, A225_2720.
  Anthraniloyl-CoA <=> 2-Methylquinolin-4-ol. Anthraniloyl-CoA + 2 Malonyl-CoA <=> 2-Methylquinolin-4-ol + 3 CO2 + 3 CoA (R12049, EC 2.3.1.-). Catalysed by acyl carrier protein: A225_2312, A225_4629, A225_5462, A225_5463.
  Indoleglycerol phosphate <=> Indole. Indoleglycerol phosphate <=> Indole + D-Glyceraldehyde 3-phosphate (R02340, EC 4.2.1.20). Catalysed by tryptophan synthase alpha chain: A225_2521; tryptophan synthase beta chain: A225_2522.
  Nitrogen <=> Ammonia. 16 ATP + Nitrogen + 8 Reduced ferredoxin + 8 H+ + 16 H2O <=> 16 Orthophosphate + 16 ADP + 8 Oxidized ferredoxin + 2 Ammonia + Hydrogen (R05185, EC 1.18.6.1). Catalysed by nitrogenase molybdenum-iron protein alpha chain: A225_3836; nitrogenase iron protein NifH: A225_3835; nitrogenase molybdenum-iron protein beta chain: A225_3837.
  Acetate <=> Acetyl-CoA. ATP + Acetate + CoA <=> AMP + Diphosphate + Acetyl-CoA (R00235, EC 6.2.1.1). Catalysed by acetyl-CoA synthetase: A225_0358.
  CO2 <=> Formate. CO2 + Hydrogen <=> Formate (R12754, EC 1.17.98.5). Catalysed by formate dehydrogenase (hydrogenase) / hydrogen-dependent carbon dioxide reductase: A225_0361, A225_3383, A225_3553.
  5,10-Methylenetetrahydrofolate <=> 5-Methyltetrahydrofolate. 5-Methyltetrahydrofolate + NAD+ <=> 5,10-Methylenetetrahydrofolate + NADH + H+ (R07168, EC 1.5.1.54). Catalysed by methylenetetrahydrofolate reductase (NADH): A225_0104.
  Thiamin monophosphate <=> Thiamine. Thiamin monophosphate + H2O <=> Thiamine + Orthophosphate (R02135, EC 3.1.3.1, 3.1.3.100). Catalysed by alkaline phosphatase: A225_1206; ribosome biogenesis GTPase / thiamine phosphate phosphatase: A225_0429.
  L-Threonine <=> 2-Oxobutanoate. L-Threonine <=> 2-Oxobutanoate + Ammonia (R00996, EC 4.3.1.19). Catalysed by threonine dehydratase: A225_0137.
  7,8-Dihydroneopterin 3'-triphosphate <=> 6-Pyruvoyltetrahydropterin. 7,8-Dihydroneopterin 3'-triphosphate <=> 6-Pyruvoyltetrahydropterin + Triphosphate (R04286, EC 4.2.3.12). Catalysed by 6-pyruvoyltetrahydropterin/6-carboxytetrahydropterin synthase: A225_4687.
  N-Acetyl-D-mannosamine <=> N-Acetyl-D-mannosamine 6-phosphate. ATP + N-Acetyl-D-mannosamine <=> ADP + N-Acetyl-D-mannosamine 6-phosphate (R02705, EC 2.7.1.60). Catalysed by N-acylmannosamine kinase: A225_5232.
  Ammonia <=> L-Glutamine. ATP + L-Glutamate + Ammonia <=> ADP + Orthophosphate + L-Glutamine (R00253, EC 6.3.1.2). Catalysed by glutamine synthetase: A225_0007.
  (2R)-3-Sulfolactate <=> 3-Sulfopyruvate. (2R)-3-Sulfolactate + NAD+ <=> 3-Sulfopyruvate + NADH + H+ (R07136, EC 1.1.1.37). Catalysed by malate dehydrogenase: A225_5255.
  4-Maleylacetoacetate <=> 4-Fumarylacetoacetate (R03181, EC 5.2.1.2). Catalysed by maleylacetoacetate isomerase: A225_4036.
  3-Oxopropanoate <=> Acetyl-CoA. 3-Oxopropanoate + CoA + NAD+ <=> Acetyl-CoA + CO2 + NADH + H+ (R00705, EC 1.2.1.18, 1.2.1.27). Catalysed by malonate-semialdehyde dehydrogenase (acetylating) / methylmalonate-semialdehyde dehydrogenase: A225_0503, A225_0548.
  3-Oxopropanoate <=> Acetyl-CoA. 3-Oxopropanoate + CoA + NADP+ <=> Acetyl-CoA + CO2 + NADPH + H+ (R00706, EC 1.2.1.18). Catalysed by malonate-semialdehyde dehydrogenase (acetylating) / methylmalonate-semialdehyde dehydrogenase: A225_0503, A225_0548.
  O-Phospho-L-homoserine <=> L-Threonine. O-Phospho-L-homoserine + H2O <=> L-Threonine + Orthophosphate (R01466, EC 4.2.3.1). Catalysed by threonine synthase: A225_0790.
  Reduced FMN <=> FMN. Reduced FMN + NAD+ <=> FMN + NADH + H+ (R05705, EC 1.5.1.36, 1.5.1.41). Catalysed by flavin reductase (NADH): A225_0704; NAD(P)H-flavin reductase: A225_0213.
  1-Dephospho-KDO2-lipid A <=> 1-PEtN-KDO2-lipid A. Phosphatidylethanolamine + 1-Dephospho-KDO2-lipid A <=> Diacylglycerol + 1-PEtN-KDO2-lipid A (R12202, EC 2.7.8.43). Catalysed by lipid A ethanolaminephosphotransferase: A225_1819.
  L-Serine <=> Pyruvate. L-Serine <=> Pyruvate + Ammonia (R00220, EC 4.3.1.17, 4.3.1.19). Catalysed by L-serine dehydratase: A225_2980, A225_3618, A225_4707; threonine dehydratase: A225_0137.
  8-Amino-7-(carboxyamino)nonanoate <=> Dethiobiotin. 8-Amino-7-(carboxyamino)nonanoate + ATP <=> Dethiobiotin + ADP + Orthophosphate (R12934, EC 6.3.3.3). Catalysed by dethiobiotin synthetase: A225_1815, A225_3186.
  Decaprenol phosphate + UDP-N-acetyl-D-glucosamine <=> GlcNAc-pyrophosphoryldecaprenol. UDP-N-acetyl-D-glucosamine + Decaprenol phosphate <=> UMP + GlcNAc-pyrophosphoryldecaprenol (R12075, EC 2.7.8.35). Catalysed by UDP-GlcNAc:undecaprenyl-phosphate/decaprenyl-phosphate GlcNAc-1-phosphate transferase: A225_0154.
  1D-myo-Inositol 3-phosphate <=> myo-Inositol. 1D-myo-Inositol 3-phosphate + H2O <=> myo-Inositol + Orthophosphate (R01187, EC 3.1.3.25). Catalysed by myo-inositol-1(or 4)-monophosphatase: A225_1626, A225_4390.
  Glycerone <=> Glycerone phosphate. ATP + Glycerone <=> ADP + Glycerone phosphate (R01011, EC 2.7.1.29). Catalysed by glycerone kinase: A225_5089.
  6-Phospho-D-gluconate <=> 2-Dehydro-3-deoxy-6-phospho-D-gluconate. 6-Phospho-D-gluconate <=> 2-Dehydro-3-deoxy-6-phospho-D-gluconate + H2O (R02036, EC 4.2.1.12). Catalysed by phosphogluconate dehydratase: A225_3663.
  (S)-Malate <=> Pyruvate + CO2. (S)-Malate + NADP+ <=> Pyruvate + CO2 + NADPH + H+ (R00216, EC 1.1.1.40). Catalysed by malate dehydrogenase (oxaloacetate-decarboxylating)(NADP+): A225_4315.
  2-Oxo-2,3-dihydrofuran-5-acetate <=> 3-Oxoadipate. 2-Oxo-2,3-dihydrofuran-5-acetate + H2O <=> 3-Oxoadipate (R02991, EC 3.1.1.24). Catalysed by 3-oxoadipate enol-lactonase: A225_3222.
  sn-Glycerol 3-phosphate <=> 1-Acyl-sn-glycerol 3-phosphate. sn-Glycerol 3-phosphate + Acyl-CoA <=> 1-Acyl-sn-glycerol 3-phosphate + CoA (R00851, EC 2.3.1.15). Catalysed by glycerol-3-phosphate O-acyltransferase: A225_0315.
  1-Acyl-sn-glycerol 3-phosphate <=> Phosphatidate. Phosphatidate + CoA <=> 1-Acyl-sn-glycerol 3-phosphate + Acyl-CoA (R02241, EC 2.3.1.51). Catalysed by 1-acyl-sn-glycerol-3-phosphate acyltransferase: A225_5033.
  (S)-1-Pyrroline-5-carboxylate <=> L-Proline. L-Proline + NAD+ <=> (S)-1-Pyrroline-5-carboxylate + NADH + H+ (R01248, EC 1.5.1.2). Catalysed by pyrroline-5-carboxylate reductase: A225_1208, A225_3074.
  1,6-Anhydro-N-acetyl-beta-muramate <=> N-Acetylmuramic acid 6-phosphate. ATP + 1,6-Anhydro-N-acetyl-beta-muramate + H2O <=> ADP + N-Acetylmuramic acid 6-phosphate (R12755, EC 2.7.1.170). Catalysed by anhydro-N-acetylmuramic acid kinase: A225_3283.
  Prephenate <=> L-Arogenate. Oxaloacetate + L-Arogenate <=> L-Aspartate + Prephenate (R01731, EC 2.6.1.57). Catalysed by aromatic-amino-acid transaminase: A225_0328.
  Benzaldehyde <=> Benzoate. Benzaldehyde + NAD+ + H2O <=> Benzoate + NADH + H+ (R01419, EC 1.2.1.28). Catalysed by benzaldehyde dehydrogenase (NAD): A225_2826.
  L-Ornithine <=> D-Ornithine (R00672, EC 5.1.1.10). Catalysed by amino-acid racemase: A225_4810.
  L-Arogenate <=> L-Phenylalanine. L-Arogenate <=> L-Phenylalanine + H2O + CO2 (R00691, EC 4.2.1.51, 4.2.1.91). Catalysed by cyclohexadienyl dehydratase: A225_4510; chorismate mutase / prephenate dehydratase: A225_4449.
  N-Acetyl-D-glucosamine <=> N-Acetyl-D-glucosamine 6-phosphate. ATP + N-Acetyl-D-glucosamine <=> ADP + N-Acetyl-D-glucosamine 6-phosphate (R01201, EC 2.7.1.59). Catalysed by N-acetylglucosamine kinase: A225_2337.
  L-Ornithine <=> Putrescine. L-Ornithine <=> Putrescine + CO2 (R00670, EC 4.1.1.17). Catalysed by ornithine decarboxylase: A225_4995.
  Nitrate <=> Nitrite. Nitrate + Hydroquinone <=> Nitrite + Quinone + H2O (R09497, EC 1.7.5.1). Catalysed by nitrate reductase / nitrite oxidoreductase, alpha subunit: A225_2871, A225_3505; nitrate reductase / nitrite oxidoreductase, beta subunit: A225_2870, A225_3504; nitrate reductase gamma subunit: A225_2868, A225_3502.
  UDP-glucuronate <=> UDP-D-galacturonate (R01385, EC 5.1.3.6). Catalysed by UDP-glucuronate 4-epimerase: A225_3875.
  UDP-alpha-D-galactose <=> UDP-alpha-D-galactofuranose (R00505, EC 5.4.99.9). Catalysed by UDP-galactopyranose mutase: A225_3869.
  Hexadecanoic acid <=> Palmitoyl-CoA. ATP + Hexadecanoic acid + CoA <=> AMP + Palmitoyl-CoA + Diphosphate (R01280, EC 6.2.1.3). Catalysed by long-chain-fatty-acid---CoA ligase: A225_3602, A225_4871.
  Ubiquinone + NADH + H+ => Ubiquinol + NAD+. Ubiquinone + NADH + H+ + 4 H+ <=> Ubiquinol + NAD+ + 4 H+ (R11945, EC 7.1.1.2). Catalysed by NADH-quinone oxidoreductase subunit A: A225_4180; NADH-quinone oxidoreductase subunit B: A225_4179; NADH-quinone oxidoreductase subunit E: A225_4177; NADH-quinone oxidoreductase subunit F: A225_4176; NADH-quinone oxidoreductase subunit G: A225_4175; NADH-quinone oxidoreductase subunit H: A225_4174; NADH-quinone oxidoreductase subunit I: A225_4173; NADH-quinone oxidoreductase subunit J: A225_4172; NADH-quinone oxidoreductase subunit K: A225_4171; NADH-quinone oxidoreductase subunit L: A225_4170; NADH-quinone oxidoreductase subunit M: A225_4169; NADH-quinone oxidoreductase subunit N: A225_4168; NADH-quinone oxidoreductase subunit C/D: A225_4178.
  D-Ribose 5-phosphate <=> 5-Phospho-alpha-D-ribose 1-diphosphate. ATP + D-Ribose 5-phosphate <=> AMP + 5-Phospho-alpha-D-ribose 1-diphosphate (R01049, EC 2.7.6.1). Catalysed by ribose-phosphate pyrophosphokinase: A225_3529, A225_5358.
  2-Oxoadipate <=> Glutaryl-CoA. 2-Oxoadipate + CoA + NAD+ <=> Glutaryl-CoA + CO2 + NADH + H+ (R01933, EC 1.2.1.-). Catalysed by dihydrolipoyl dehydrogenase: A225_0920, A225_2957; 2-oxoglutarate dehydrogenase E2 component (dihydrolipoamide succinyltransferase): A225_1744.
  3-Dehydroshikimate <=> 3,4-Dihydroxybenzoate. 3-Dehydroshikimate <=> 3,4-Dihydroxybenzoate + H2O (R01627, EC 4.2.1.118). Catalysed by 3-dehydroshikimate dehydratase: A225_3424.
  Malonyl-[acyl-carrier protein] + Hexadecanoyl-[acp] <=> 3-Oxostearoyl-[acp]. Hexadecanoyl-[acp] + Malonyl-[acyl-carrier protein] <=> 3-Oxostearoyl-[acp] + Acyl-carrier protein + CO2 (R07762, EC 2.3.1.179, 2.3.1.41). Catalysed by 3-oxoacyl-[acyl-carrier-protein] synthase I: A225_4223, A225_5472; 3-oxoacyl-[acyl-carrier-protein] synthase II: A225_2313, A225_4631, A225_5475.
  3-Oxostearoyl-[acp] <=> (3R)-3-Hydroxyoctadecanoyl-[acyl-carrier protein]. 3-Oxostearoyl-[acp] + NADPH + H+ <=> (3R)-3-Hydroxyoctadecanoyl-[acyl-carrier protein] + NADP+ (R07763, EC 1.1.1.100). Catalysed by 3-oxoacyl-[acyl-carrier protein] reductase: A225_2128, A225_2311, A225_3057, A225_4628, A225_4873, A225_5474.
  (3R)-3-Hydroxyoctadecanoyl-[acyl-carrier protein] <=> (2E)-Octadecenoyl-[acp]. (3R)-3-Hydroxyoctadecanoyl-[acyl-carrier protein] <=> (2E)-Octadecenoyl-[acp] + H2O (R07764, EC 2.3.1.-, 4.2.1.-). Catalysed by 3-hydroxyacyl-[acyl-carrier-protein] dehydratase: A225_1010.
  (2E)-Octadecenoyl-[acp] <=> Octadecanoyl-[acyl-carrier protein]. (2E)-Octadecenoyl-[acp] + NADH + H+ <=> Octadecanoyl-[acyl-carrier protein] + NAD+ (R07765, EC 1.3.1.9). Catalysed by enoyl-[acyl-carrier protein] reductase I: A225_2551; enoyl-[acyl-carrier protein] reductase II: A225_2675.
  Octanoic acid <=> [Lipoyl-carrier protein E2]-N6-octanoyl-L-lysine. ATP + Octanoic acid + Lipoyl-carrier protein E2 <=> [Lipoyl-carrier protein E2]-N6-octanoyl-L-lysine + AMP + Diphosphate (R12429, EC 6.3.1.20). Catalysed by lipoate---protein ligase: A225_0771.
  Retinol <=> Retinal. Retinol + NAD+ <=> Retinal + NADH + H+ (R02124, EC 1.1.1.1). Catalysed by alcohol dehydrogenase: A225_0071; S-(hydroxymethyl)glutathione dehydrogenase / alcohol dehydrogenase: A225_2789; alcohol dehydrogenase, propanol-preferring: A225_2888.
  CoA <=> Acyl-carrier protein. CoA + Apo-[acyl-carrier protein] <=> Adenosine 3',5'-bisphosphate + Acyl-carrier protein (R01625, EC 2.7.8.7, 2.7.8.-). Catalysed by holo-[acyl-carrier protein] synthase: A225_4413; enterobactin synthetase component D / holo-[acyl-carrier protein] synthase: A225_1596; 4'-phosphopantetheinyl transferase: A225_5476.
  Acyl-carrier protein <=> Pantetheine 4'-phosphate. Acyl-carrier protein + H2O <=> Pantetheine 4'-phosphate + Apo-[acyl-carrier protein] (R01623, EC 3.1.4.14). Catalysed by acyl carrier protein phosphodiesterase: A225_1232.
  Pantetheine 4'-phosphate <=> Dephospho-CoA. Dephospho-CoA + H2O <=> Pantetheine 4'-phosphate + AMP (R03036, EC 3.6.1.9). Catalysed by nucleoside triphosphate diphosphatase: A225_4692.
  Acetoacetyl-CoA <=> (S)-3-Hydroxybutanoyl-CoA. (S)-3-Hydroxybutanoyl-CoA + NADP+ <=> Acetoacetyl-CoA + NADPH + H+ (R01976, EC 1.1.1.157). Catalysed by 3-hydroxybutyryl-CoA dehydrogenase: A225_2761.
  (S)-3-Hydroxybutanoyl-CoA <=> (R)-3-Hydroxybutanoyl-CoA (R03276, EC 5.1.2.3). Catalysed by 3-hydroxyacyl-CoA dehydrogenase / enoyl-CoA hydratase / 3-hydroxybutyryl-CoA epimerase: A225_4233; 3-hydroxyacyl-CoA dehydrogenase / enoyl-CoA hydratase / 3-hydroxybutyryl-CoA epimerase / enoyl-CoA isomerase: A225_0216.
  3-Oxopropanoate <=> beta-Alanine. beta-Alanine + 2-Oxoglutarate <=> 3-Oxopropanoate + L-Glutamate (R00908, EC 2.6.1.19, 2.6.1.55). Catalysed by 4-aminobutyrate aminotransferase: A225_5441; taurine---2-oxoglutarate transaminase: A225_1574.
  Propanoyl-CoA <=> Propanoyl phosphate. Propanoyl-CoA + Orthophosphate <=> Propanoyl phosphate + CoA (R00921, EC 2.3.1.222, 2.3.1.8). Catalysed by phosphate acetyltransferase: A225_4189; phosphate propanoyltransferase: A225_4763; putative phosphotransacetylase: A225_0653.
  Propanoyl-CoA <=> (S)-Methylmalonyl-CoA. (S)-Methylmalonyl-CoA <=> Propanoyl-CoA + CO2 (R00923, EC 4.1.1.-). Catalysed by methylmalonyl-CoA decarboxylase: A225_4950.
  Propanoyl-CoA <=> 2-Methylacetoacetyl-CoA. Propanoyl-CoA + Acetyl-CoA <=> CoA + 2-Methylacetoacetyl-CoA (R00927, EC 2.3.1.16). Catalysed by acetyl-CoA acyltransferase: A225_0215, A225_4234.
  Propanoyl-CoA <=> Succinyl-CoA. Propanoyl-CoA + Succinate <=> Succinyl-CoA + Propanoate (R11773, EC 2.8.3.27). Catalysed by propionyl-CoA:succinyl-CoA transferase: A225_4951.
  2,5-Dichloro-4-oxohex-2-enedioate <=> 2,5-Dichloro-carboxymethylenebut-2-en-4-olide. 2,5-Dichloro-carboxymethylenebut-2-en-4-olide + H2O <=> 2,5-Dichloro-4-oxohex-2-enedioate (R06835, EC 3.1.1.45). Catalysed by carboxymethylenebutenolidase: A225_0201, A225_5020.
  Fumarate <=> L-Aspartate. L-Aspartate <=> Fumarate + Ammonia (R00490, EC 4.3.1.1). Catalysed by aspartate ammonia-lyase: A225_0399.
  L-Glutamate <=> L-Glutamine. L-Glutamine + H2O <=> L-Glutamate + Ammonia (R00256, EC 3.5.1.2, 6.3.5.5). Catalysed by glutaminase: A225_1752, A225_3110; carbamoyl-phosphate synthase large subunit: A225_0840; carbamoyl-phosphate synthase small subunit: A225_0839.
  2-Oxoglutaramate <=> 2-Oxoglutarate. 2-Oxoglutaramate + H2O <=> 2-Oxoglutarate + Ammonia (R00269, EC 3.5.1.3). Catalysed by omega-amidase: A225_1051.
  L-Glutamate <=> D-Glutamate (R00260, EC 5.1.1.3). Catalysed by glutamate racemase: A225_0121.
  2-Oxoglutarate <=> L-Glutamate. 2 L-Glutamate + NADP+ <=> L-Glutamine + 2-Oxoglutarate + NADPH + H+ (R00114, EC 1.4.1.13). Catalysed by glutamate synthase (NADPH) large chain: A225_5229; glutamate synthase (NADPH) small chain: A225_5230.
  L-Glutamate <=> (S)-1-Pyrroline-5-carboxylate. (S)-1-Pyrroline-5-carboxylate + NAD+ + 2 H2O <=> L-Glutamate + NADH + H+ (R00707, EC 1.2.1.88). Catalysed by RHH-type transcriptional regulator, proline utilization regulon repressor / proline dehydrogenase / delta 1-pyrroline-5-carboxylate dehydrogenase: A225_2253.
  2-Oxoglutarate <=> L-Glutamate. L-Glutamate + NAD+ + H2O <=> 2-Oxoglutarate + Ammonia + NADH + H+ (R00243, EC 1.4.1.3). Catalysed by glutamate dehydrogenase (NAD(P)+): A225_2590, A225_2775.
  2-Hydroxy-3-oxopropanoate <=> 2-Dehydro-3-deoxy-D-glucarate. 2-Hydroxy-3-oxopropanoate + Pyruvate <=> 2-Dehydro-3-deoxy-D-glucarate (R03277, EC 4.1.2.20). Catalysed by 2-dehydro-3-deoxyglucarate aldolase: A225_5143.
  Glyoxylate <=> Glycolate. Glycolate + NADP+ <=> Glyoxylate + NADPH + H+ (R00465, EC 1.1.1.79). Catalysed by glyoxylate/hydroxypyruvate/2-ketogluconate reductase: A225_5582; glyoxylate/hydroxypyruvate reductase: A225_2272, A225_4496.
  (4R)-4-Hydroxy-2-oxoglutarate <=> L-erythro-4-Hydroxyglutamate. L-erythro-4-Hydroxyglutamate + 2-Oxoglutarate <=> (4R)-4-Hydroxy-2-oxoglutarate + L-Glutamate (R05052, EC 2.6.1.1). Catalysed by aspartate aminotransferase: A225_2118, A225_2596; aspartate aminotransferase: A225_2059.
  L-erythro-4-Hydroxyglutamate <=> L-1-Pyrroline-3-hydroxy-5-carboxylate. L-1-Pyrroline-3-hydroxy-5-carboxylate + NAD+ + 2 H2O <=> L-erythro-4-Hydroxyglutamate + NADH + H+ (R04444, EC 1.2.1.88). Catalysed by RHH-type transcriptional regulator, proline utilization regulon repressor / proline dehydrogenase / delta 1-pyrroline-5-carboxylate dehydrogenase: A225_2253.
  L-erythro-4-Hydroxyglutamate <=> L-1-Pyrroline-3-hydroxy-5-carboxylate. L-1-Pyrroline-3-hydroxy-5-carboxylate + NADP+ + 2 H2O <=> L-erythro-4-Hydroxyglutamate + NADPH + H+ (R04445, EC 1.2.1.88). Catalysed by RHH-type transcriptional regulator, proline utilization regulon repressor / proline dehydrogenase / delta 1-pyrroline-5-carboxylate dehydrogenase: A225_2253.
  L-erythro-4-Hydroxyglutamate <=> L-4-Hydroxyglutamate semialdehyde. L-erythro-4-Hydroxyglutamate + NADH + H+ <=> L-4-Hydroxyglutamate semialdehyde + NAD+ + H2O (R05051, EC 1.2.1.88). Catalysed by RHH-type transcriptional regulator, proline utilization regulon repressor / proline dehydrogenase / delta 1-pyrroline-5-carboxylate dehydrogenase: A225_2253.
  Glycolaldehyde <=> Glycolate. Glycolaldehyde + NAD+ + H2O <=> Glycolate + NADH + H+ (R01333, EC 1.2.1.21). Catalysed by lactaldehyde dehydrogenase / glycolaldehyde dehydrogenase: A225_2777.
  Pyridoxine <=> Pyridoxine phosphate. ATP + Pyridoxine <=> ADP + Pyridoxine phosphate (R01909, EC 2.7.1.35). Catalysed by pyridoxine kinase: A225_3279, A225_4282.
  Pyridoxine <=> Pyridoxine phosphate. Pyridoxine + Orthophosphate <=> Pyridoxine phosphate + H2O (R01911, EC 3.1.3.74). Catalysed by sugar-phosphatase / pyridoxal phosphatase: A225_0195.
  Glycine <=> L-2-Amino-3-oxobutanoic acid. Acetyl-CoA + Glycine <=> CoA + L-2-Amino-3-oxobutanoic acid (R00371, EC 2.3.1.29). Catalysed by glycine C-acetyltransferase: A225_5641.
  Glycine <=> L-Threonine. L-Threonine <=> Glycine + Acetaldehyde (R00751, EC 4.1.2.48). Catalysed by threonine aldolase: A225_1999.
  L-Threonine <=> L-2-Amino-3-oxobutanoic acid. L-Threonine + NAD+ <=> L-2-Amino-3-oxobutanoic acid + NADH + H+ (R01465, EC 1.1.1.103). Catalysed by threonine 3-dehydrogenase: A225_5640.
  Ammonia <=> Hydroxylamine. Ammonia + NAD+ + H2O <=> Hydroxylamine + NADH + H+ (R00143, EC 1.7.99.1). Catalysed by hydroxylamine reductase: A225_2003.
  Ammonia <=> Carbamoyl phosphate. ATP + Ammonia + HCO3- <=> ADP + Carbamoyl phosphate + H2O (R00150, EC 2.7.2.2). Catalysed by carbamate kinase: A225_3543.
  Carbamoyl phosphate + Oxamate <=> Oxalureate. Carbamoyl phosphate + Oxamate <=> Orthophosphate + Oxalureate (R02937, EC 2.1.3.5). Catalysed by oxamate carbamoyltransferase: A225_2204.
  L-Aspartate <=> D-Aspartate (R00491, EC 5.1.1.13). Catalysed by aspartate racemase: A225_2620.
  Pyruvate <=> (S)-Lactate. (S)-Lactate + 2 Ferricytochrome c <=> Pyruvate + 2 Ferrocytochrome c + 2 H+ (R00196, EC 1.1.2.3). Catalysed by L-lactate dehydrogenase (cytochrome): A225_5629.
  Acetate <=> Acetyl adenylate. ATP + Acetate <=> Diphosphate + Acetyl adenylate (R00316, EC 6.2.1.1). Catalysed by acetyl-CoA synthetase: A225_0358.
  Acetyl adenylate <=> Acetyl-CoA. Acetyl adenylate + CoA <=> AMP + Acetyl-CoA (R00236, EC 6.2.1.1). Catalysed by acetyl-CoA synthetase: A225_0358.
  Acetaldehyde <=> Acetate. Acetaldehyde + NADP+ + H2O <=> Acetate + NADPH + H+ (R00711, EC 1.2.1.-). Catalysed by aldehyde dehydrogenase: A225_4518.
  Acetaldehyde <=> Phosphonoacetaldehyde. Phosphonoacetaldehyde + H2O <=> Acetaldehyde + Orthophosphate (R00747, EC 3.11.1.1). Catalysed by phosphonoacetaldehyde hydrolase: A225_5750.
  Methylphosphonate <=> alpha-D-Ribose 1-methylphosphonate 5-triphosphate. ATP + Methylphosphonate <=> alpha-D-Ribose 1-methylphosphonate 5-triphosphate + Adenine (R10185, EC 2.7.8.37). Catalysed by alpha-D-ribose 1-methylphosphonate 5-triphosphate synthase subunit PhnL: A225_0374; alpha-D-ribose 1-methylphosphonate 5-triphosphate synthase subunit PhnI: A225_0377; alpha-D-ribose 1-methylphosphonate 5-triphosphate synthase subunit PhnH: A225_0378; alpha-D-ribose 1-methylphosphonate 5-triphosphate synthase subunit PhnG: A225_0379.
  alpha-D-Ribose 1-methylphosphonate 5-triphosphate <=> alpha-D-Ribose 1-methylphosphonate 5-phosphate. alpha-D-Ribose 1-methylphosphonate 5-triphosphate + H2O <=> alpha-D-Ribose 1-methylphosphonate 5-phosphate + Diphosphate (R10186, EC 3.6.1.63). Catalysed by alpha-D-ribose 1-methylphosphonate 5-triphosphate diphosphatase: A225_0373.
  alpha-D-Ribose 1-methylphosphonate 5-phosphate <=> alpha-D-Ribose 1,2-cyclic phosphate 5-phosphate. alpha-D-Ribose 1-methylphosphonate 5-phosphate + S-Adenosyl-L-methionine + Reduced acceptor <=> alpha-D-Ribose 1,2-cyclic phosphate 5-phosphate + Methane + L-Methionine + 5'-Deoxyadenosine + Acceptor (R10204, EC 4.7.1.1). Catalysed by alpha-D-ribose 1-methylphosphonate 5-phosphate C-P lyase: A225_0376.
  alpha-D-Ribose 1,2-cyclic phosphate 5-phosphate <=> D-Ribose 1,5-bisphosphate. alpha-D-Ribose 1,2-cyclic phosphate 5-phosphate + H2O <=> D-Ribose 1,5-bisphosphate (R10205, EC 3.1.4.55). Catalysed by phosphoribosyl 1,2-cyclic phosphate phosphodiesterase: A225_0371.
  D-Ribose 1,5-bisphosphate <=> 5-Phospho-alpha-D-ribose 1-diphosphate. D-Ribose 1,5-bisphosphate + ATP <=> 5-Phospho-alpha-D-ribose 1-diphosphate + ADP (R06836, EC 2.7.4.23). Catalysed by ribose 1,5-bisphosphokinase: A225_0372.
  (S)-Lactate <=> Lactoyl-CoA. Lactoyl-CoA + Propanoate <=> (S)-Lactate + Propanoyl-CoA (R01449, EC 2.8.3.1). Catalysed by propionate CoA-transferase: A225_4872.
  Methylglyoxal <=> Pyruvate. Methylglyoxal + NAD+ + H2O <=> Pyruvate + NADH + H+ (R00203, EC 1.2.1.22). Catalysed by lactaldehyde dehydrogenase / glycolaldehyde dehydrogenase: A225_2777.
  Acetyl phosphate <=> Acetate. Acetyl phosphate + H2O <=> Acetate + Orthophosphate (R00317, EC 3.6.1.7). Catalysed by acylphosphatase: A225_2102.
  Pyruvate <=> Acetyl-CoA. Acetyl-CoA + Formate <=> CoA + Pyruvate (R00212, EC 2.3.1.54). Catalysed by formate C-acetyltransferase: A225_2033.
  Pyruvate <=> (S)-Lactate. (S)-Lactate + NAD+ <=> Pyruvate + NADH + H+ (R00703, EC 1.1.1.27). Catalysed by L-lactate dehydrogenase: A225_3114.
  Pyruvate <=> (R)-Lactate. (R)-Lactate + NAD+ <=> Pyruvate + NADH + H+ (R00704, EC 1.1.1.28). Catalysed by D-lactate dehydrogenase (quinone): A225_4023; D-lactate dehydrogenase: A225_2705.
  Pyruvate <=> L-Cysteine. L-Cysteine + H2O <=> Hydrogen sulfide + Pyruvate + Ammonia (R00782, EC 4.4.1.1, 4.4.1.13, 4.4.1.28). Catalysed by cystathionine gamma-lyase: A225_5009; cysteine-S-conjugate beta-lyase: A225_5024; cysteine-S-conjugate beta-lyase: A225_3259; L-cysteine desulfidase: A225_1290.
  L-Cystine <=> Thiocysteine. L-Cystine + H2O <=> Pyruvate + Ammonia + Thiocysteine (R02408, EC 4.4.1.1, 4.4.1.13). Catalysed by cystathionine gamma-lyase: A225_5009; cysteine-S-conjugate beta-lyase: A225_5024; cysteine-S-conjugate beta-lyase: A225_3259.
  L-Cysteate <=> 3-Sulfopyruvate. L-Cysteate + 2-Oxoglutarate <=> 3-Sulfopyruvate + L-Glutamate (R02433, EC 2.6.1.1). Catalysed by aspartate aminotransferase: A225_2118, A225_2596; aspartate aminotransferase: A225_2059.
  L-Cysteate <=> Pyruvate. L-Cysteate + H2O <=> Pyruvate + HSO3- + Ammonia (R07634, EC 4.4.1.25). Catalysed by L-cysteate sulfo-lyase: A225_2619.
  D-Alanine <=> D-Alanyl-D-alanine. ATP + 2 D-Alanine <=> ADP + Orthophosphate + D-Alanyl-D-alanine (R01150, EC 6.3.2.4). Catalysed by D-alanine-D-alanine ligase: A225_0896, A225_1199.
  Pyruvate <=> Mercaptopyruvate. Mercaptopyruvate + Thioredoxin <=> Hydrogen sulfide + Pyruvate + Thioredoxin disulfide (R03105, EC 2.8.1.2). Catalysed by thiosulfate/3-mercaptopyruvate sulfurtransferase: A225_4378.
  L-Cysteine <=> D-Cysteine (R00903, EC 5.1.1.10). Catalysed by amino-acid racemase: A225_4810.
  D-Cysteine <=> Pyruvate. D-Cysteine + H2O <=> Hydrogen sulfide + Ammonia + Pyruvate (R01874, EC 4.4.1.15). Catalysed by D-cysteine desulfhydrase: A225_3724.
  Pyruvate <=> Acetate. Pyruvate + Ubiquinone + H2O <=> Acetate + Ubiquinol + CO2 (R03145, EC 1.2.5.1). Catalysed by pyruvate dehydrogenase (quinone): A225_2000.
  3-Sulfinylpyruvate <=> 3-Sulfino-L-alanine. 3-Sulfino-L-alanine + 2-Oxoglutarate <=> 3-Sulfinylpyruvate + L-Glutamate (R02619, EC 2.6.1.1). Catalysed by aspartate aminotransferase: A225_2118, A225_2596; aspartate aminotransferase: A225_2059.
  L-Cysteine + [Enzyme]-cysteine <=> [Enzyme]-S-sulfanylcysteine. [Enzyme]-cysteine + L-Cysteine <=> [Enzyme]-S-sulfanylcysteine + L-Alanine (R07460, EC 2.8.1.7). Catalysed by cysteine desulfurase: A225_3844, A225_4387.
  Taurine <=> Sulfoacetaldehyde. Taurine + 2-Oxoglutarate <=> Sulfoacetaldehyde + L-Glutamate (R01684, EC 2.6.1.55). Catalysed by taurine---2-oxoglutarate transaminase: A225_1574.
  Sulfoacetaldehyde <=> 2-Hydroxyethanesulfonate. Sulfoacetaldehyde + NADPH + H+ <=> 2-Hydroxyethanesulfonate + NADP+ (R02600, EC 1.1.1.313). Catalysed by sulfoacetaldehyde reductase: A225_1573.
  Pyruvate <=> (R)-Lactate. (R)-Lactate + Quinone <=> Pyruvate + Hydroquinone (R11591, EC 1.1.5.12). Catalysed by D-lactate dehydrogenase (quinone): A225_4023.
  Mercaptopyruvate <=> L-Cysteine. L-Cysteine + 2-Oxoglutarate <=> Mercaptopyruvate + Glutamate (R00896, EC 2.6.1.1). Catalysed by aspartate aminotransferase: A225_2118, A225_2596; aspartate aminotransferase: A225_2059.
  Methylglyoxal <=> Hydroxyacetone. Methylglyoxal + NADPH + H+ <=> Hydroxyacetone + NADP+ (R02528, EC 1.1.1.-). Catalysed by NADP-dependent alcohol dehydrogenase: A225_5027.
  Methylglyoxal <=> Hydroxyacetone. Methylglyoxal + NADH + H+ <=> Hydroxyacetone + NAD+ (R10718, EC 1.1.1.-). Catalysed by methylglyoxal reductase: A225_2462.
  Phosphoenolpyruvate <=> Pyruvate. Nucleoside triphosphate + Pyruvate <=> NDP + Phosphoenolpyruvate (R02320, EC 2.7.1.40). Catalysed by pyruvate kinase: A225_3427, A225_3666.
  Oxaloacetate <=> L-Aspartate. L-Aspartate + H2O + Oxygen <=> Oxaloacetate + Ammonia + Hydrogen peroxide (R00357, EC 1.4.3.16). Catalysed by L-aspartate oxidase: A225_4425.
  Oxaloacetate <=> Pyruvate. Oxaloacetate + 2 Sodium cation <=> Pyruvate + CO2 + 2 Sodium cation (R12212, EC 7.2.4.2). Catalysed by oxaloacetate decarboxylase (Na+ extruding) subunit alpha: A225_0827, A225_5248; oxaloacetate decarboxylase (Na+ extruding) subunit gamma: A225_0828, A225_5249; carboxybiotin decarboxylase: A225_0826, A225_5247.
  L-Threonine <=> L-Threonine O-3-phosphate. L-Threonine + ATP <=> L-Threonine O-3-phosphate + ADP (R06531, EC 2.7.1.177). Catalysed by L-threonine kinase: A225_4774.
